Bacterial chemotaxis - Pseudomonas sp. ML2-2023-6
KEGG pathway psmz02030
Organism: Pseudomonas sp. ML2-2023-6 (Prokaryotes > Bacteria > other Gammaproteobacteria > Pseudomonas)
Derived from the reference map by orthology, which does not show that the pathway is active here.
Only part of this genome's gene assignments is listed here.
Class: Cellular Processes > Cell motility

[Interactions and regulation (reference wiring, genes placed by orthology)]
- Key: -> activation, -| inhibition, => induced expression, =| repressed expression, --- binding, -+- dissociation, ..> indirect effect, -/- lost interaction, ... state change.
- the complex of fliN + fliM + fliG ..> the complex of V6L79_19275 [motA] + motB/motD
- D-Ribose -> V6L79_18565 [rbsB]
- Dipeptide -> V6L79_03840 [dppA]

[Genes]
- V6L79_14525: protein-glutamate O-methyltransferase CheR [K00575; EC 2.1.1.80]
- fliG (V6L79_19440): flagellar motor switch protein FliG [K02410]
- fliM (V6L79_19395): flagellar motor switch protein FliM [K02416]
- fliN (V6L79_19390): flagellar motor switch protein FliN [K02417]
- V6L79_19275: flagellar motor protein [K02556]
- motB (V6L79_00840): chemotaxis protein MotB [K02557]
- motD (V6L79_19270): chemotaxis protein MotB [K02557]
- V6L79_18565: sugar ABC transporter substrate-binding protein [K10439]
- V6L79_03840: ABC transporter substrate-binding protein [K12368]
